Organism: Saccharomyces cerevisiae S288C
Source: YMDB

Reactions of these enzymes among the pathway's metabolites:
1. PA(14:0/16:0) + Hydrogen Ion + Cytidine triphosphate => Pyrophosphate + CDP-DG(14:0/16:0); enzyme: Phosphatidate cytidylyltransferase (CDS1), Phosphatidate cytidylyltransferase, mitochondrial (TAM41)
2. CDP-DG(14:0/16:0) + Glycerol 3-phosphate => PGP(14:0/16:0) + Hydrogen Ion + Cytidine monophosphate; enzyme: CDP-diacylglycerol--glycerol-3-phosphate 3-phosphatidyltransferase (PGS1)
3. PGP(14:0/16:0) + Water => Phosphate + PG(14:0/16:0); enzyme: Phosphatidylglycerophosphatase GEP4, mitochondrial (GEP4)
4. PG(14:0/16:0) + CDP-DG(16:0/20:1(11Z)) => Cytidine monophosphate + Hydrogen Ion + CL(14:0/16:0/16:0/20:1(11Z)); enzyme: Cardiolipin synthase (CRD1)
5. CL(14:0/16:0/16:0/20:1(11Z)) => 1-MLCL(0:0/14:0/16:0/16:0); enzyme: Cld1p (N1P9W4)
6. 2-MLCL(14:0/16:0/16:0/0:0) => CL(14:0/16:0/16:0/20:1(11Z)); enzyme: Taz1p (N1NWI7)

Proteins:
Probable 1-acyl-sn-glycerol-3-phosphate acyltransferase (SLC1, YDL052C, P33333); Glycerol-3-phosphate O-acyltransferase 1 (GPT1, YBL011W, P32784); Glycerol-3-phosphate O-acyltransferase 2 (GPT2, YKR067W, P36148); Lysophospholipid acyltransferase (ALE1, YOR175C, Q08548); CDP-diacylglycerol--glycerol-3-phosphate 3-phosphatidyltransferase (PGS1, YCL004W, P25578); Phosphatidate cytidylyltransferase (CDS1, YBR029C, P38221); Cardiolipin synthase (CRD1, YDL142C, Q07560); Lipase 5 (TGL5, YOR081C, Q12043); Lipase 4 (TGL4, YKR089C, P36165); Phosphatidylglycerophosphatase GEP4, mitochondrial (GEP4, YHR100C, P38812); Taz1p (N1NWI7); Cld1p (N1P9W4); Mitochondrial distribution and morphology protein 35 (MDM35, YKL053C-A, O60200); Mitochondrial distribution and morphology protein 10 (MDM10, YAL010C, P18409); Maintenance of mitochondrial morphology protein 1 (MMM1, YLL006W, P41800); Mitochondrial distribution and morphology protein 34 (MDM34, YGL219C, P53083); Phosphatidate cytidylyltransferase, mitochondrial (TAM41, YGR046W, P53230); Protein UPS1, mitochondrial (UPS1, YLR193C, Q05776); Lysophosphatidic acid:oleoyl-CoA acyltransferase 1 (LOA1, YPR139C, Q06508); Mitochondrial distribution and morphology protein 12 (MDM12, YOL009C, Q92328)

Metabolites:
Coenzyme A; Glycerol 3-phosphate; Pyrophosphate; LPA(16:0/0:0); Cytidine triphosphate; Palmityl-CoA; Dihydroxyacetone phosphate; Cytidine monophosphate; NADPH; NADP; hexadec-2-enoyl-CoA; palmitoyl-CoA; hydron; water; phosphate; PA(16:0/16:1(9Z)); CL(14:0/16:0/16:0/20:1(11Z)); 1-MLCL(0:0/14:0/16:0/16:0); 2-MLCL(14:0/16:0/16:0/0:0); CDP-DG(14:0/16:0); CDP-DG(16:0/20:1(11Z)); PA(14:0/16:0); PGP(14:0/16:0); PG(14:0/16:0); Glycerone phosphate

Pathway: Cardiolipin Biosynthesis CL(14:0/16:0/16:0/20:1(11Z)) (PW008963)